BR_LR_Cellulose (itsamit/BovineGut): D-Glutamine and D-glutamate metabolism
Organism: an organism or community that the file does not name
7 reactions and 5 genes.
The model file names no subsystems; reactions are grouped by the subsystem or pathway that their identifiers have in BiGG, VMH, KEGG or MetaCyc, so a group may be only a fragment of its pathway.

1. glutamate racemase, EC 5.1.1.3
   L-Glutamate ⇌ D-Glutamate  (c0br)
   Genes: fig|6666666.1104739.peg.1628 or fig|6666666.1104739.peg.1629

2. D glutamate hydro lyase cyclizing 5 oxo D proline forming, EC 4.2.1.48
   D-Glutamate ⇌ 5-Oxo-D-proline + H2O  (c0br)
   Genes: fig|6666666.1104739.peg.536

3. UDP-N-acetylmuramoyl-L-alanine:D-glutamate ligase(ADP-forming), EC 6.3.2.9
   UDP-N-acetylmuramoyl-L-alanine + D-Glutamate + ATP → ADP + H+ + Phosphate + UDP-N-acetylmuramoyl-L-alanyl-D-glutamate  (c0br)
   Genes: unknown gene

4. UDP-N-acetylmuramate:L-alanine ligase (ADP-forming), EC 6.3.2.8
   ATP + L-Alanine + UDP-MurNAc → H+ + Phosphate + UDP-N-acetylmuramoyl-L-alanine + ADP  (c0br)
   Genes: unknown gene

5. glutamate racemase, EC 5.1.1.3
   L-Glutamate ⇌ D-Glutamate  (c0lr)
   Genes: fig|6666666.1104740.peg.1320 or fig|6666666.1104740.peg.315

6. UDP-N-acetylmuramoyl-L-alanine:D-glutamate ligase(ADP-forming), EC 6.3.2.9
   D-Glutamate + ATP + UDP-N-acetylmuramoyl-L-alanine → ADP + H+ + Phosphate + UDP-N-acetylmuramoyl-L-alanyl-D-glutamate  (c0lr)
   Genes: unknown gene

7. UDP-N-acetylmuramate:L-alanine ligase (ADP-forming), EC 6.3.2.8
   UDP-MurNAc + L-Alanine + ATP → UDP-N-acetylmuramoyl-L-alanine + Phosphate + H+ + ADP  (c0lr)
   Genes: unknown gene